One subsystem of Serinicoccus-marinus (paromita98/RECONSTRUCTION-OF-GENOME-SCALE-METABOLIC-MODEL), a genome-scale metabolic model of Serinicoccus marinus: 4 reactions and 3 genes.

- NH3 + ATP + L-Glutamate => Phosphate + H+ + ADP + L-Glutamine in the cytosol. L-Glutamate:ammonia ligase (ADP-forming) (EC 6.3.1.2), encoded by NZ_CP043808_1_1088579_1087167 or NZ_CP043808_1_1919728_1918412. KEGG R00253; MetaNetX MNXR100024.
- L-Aspartate => NH3 + Fumarate in the cytosol. L-Aspartate ammonia-lyase (EC 4.3.1.1), encoded by NZ_CP043808_1_2001027_2002388. KEGG R00490; MetaNetX MNXR96099.
- NH3 + ATP + Undecaprenyl-diphospho-N-acetylmuramoyl-(N-acetylglucosamine)-L-alanyl-D-glutamyl-L-lysyl-D-alanyl-D-alanine => Phosphate + H+ + ADP + Undecaprenyl-diphospho-N-acetylmuramoyl-(N-acetylglucosamine)-L-alanyl-D-glutaminyl-L-lysyl-D-alanyl-D-alanine in the cytosol. glutamine synthetase, putative (EC 6.3.1.2), encoded by NZ_CP043808_1_1088579_1087167 or NZ_CP043808_1_1919728_1918412.
- NH3 + ATP + Undecaprenyl-diphospho-N-acetylmuramoyl--N-acetylglucosamine-L-ala-D-glu-meso-2-6-diaminopimeloyl-D-ala-D-ala => Phosphate + H+ + ADP + Undecaprenyl-diphospho-N-acetylmuramoyl-(N-acetylglucosamine)-L-alanyl-D-glutaminyl-meso-2,6-diaminopimeloyl-D-alanyl-D-alanine in the cytosol. glutamine synthetase, putative (EC 6.3.1.2), encoded by NZ_CP043808_1_1088579_1087167 or NZ_CP043808_1_1919728_1918412.

Subsystem: L-aspartate degradation III (anaerobic)